Cardiolipin Biosynthesis CL(16:1(9Z)/18:3(6Z,9Z,12Z)/20:3(5Z,8Z,11Z)/20:4(5Z,8Z,11Z,14Z)) (SMP0084278, PW085296)

Organism: Caenorhabditis elegans
Category: Metabolic

Description
Cardiolipin (CL) is an important component of the inner mitochondrial membrane where it constitutes about 20% of the total lipid composition. It is essential for the optimal function of numerous enzymes that are involved in mitochondrial energy metabolism (Wikipedia). Cardiolipin biosynthesis occurs mainly in the mitochondria, but there also exists an alternative synthesis route for CDP-diacylglycerol that takes place in the endoplasmic reticulum. This second route may supplement this pathway. All membrane-localized enzymes are coloured dark green in the image. First, dihydroxyacetone phosphate (or glycerone phosphate) from glycolysis is used by the cytosolic enzyme glycerol-3-phosphate dehydrogenase [NAD(+)] to synthesize sn-glycerol 3-phosphate. Second, the mitochondrial outer membrane enzyme glycerol-3-phosphate acyltransferase esterifies an acyl-group to the sn-1 position of sn-glycerol 3-phosphate to form 1-acyl-sn-glycerol 3-phosphate (lysophosphatidic acid or LPA). Third, the enzyme 1-acyl-sn-glycerol-3-phosphate acyltransferase converts LPA into phosphatidic acid (PA or 1,2-diacyl-sn-glycerol 3-phosphate) by esterifying an acyl-group to the sn-2 position of the glycerol backbone. PA is then transferred to the inner mitochondrial membrane to continue cardiolipin synthesis. Fourth, magnesium-dependent phosphatidate cytidylyltransferase catalyzes the conversion of PA into CDP-diacylglycerol. Fifth, CDP-diacylglycerol--glycerol-3-phosphate 3-phosphatidyltransferase synthesizes phosphatidylglycerophosphate (PGP). Sixth, phosphatidylglycerophosphatase and protein-tyrosine phosphatase dephosphorylates PGP to form phosphatidylglycerol (PG). Last, cardiolipin synthase catalyzes the synthesis of cardiolipin by transferring a phosphatidyl group from a second CDP-diacylglycerol to PG.

Proteins
Probable glycerol-3-phosphate dehydrogenase 2 (gpdh-2, P34517); Probable cardiolipin synthase (CMP-forming) (crls-1, O01916); Uncharacterized protein (F13D11.3, Q19388); CDP-diacylglycerol--glycerol-3-phosphate 3-phosphatidyltransferase (pgs-1, Q9BL79); Phosphatidate cytidylyltransferase (cdgs-1, P53439); Putative 1-acyl-sn-glycerol-3-phosphate acyltransferase acl-1 (acl-1, Q93841); Probable glycerol-3-phosphate acyltransferase, mitochondrial (acl-6, Q22949)

Metabolites
CDP-DG(16:1(9Z)/18:3(6Z,9Z,12Z)); CDP-DG(20:3(5Z,8Z,11Z)/20:4(5Z,8Z,11Z,14Z)); CL(16:1(9Z)/18:3(6Z,9Z,12Z)/20:3(5Z,8Z,11Z)/20:4(5Z,8Z,11Z,14Z)); Coenzyme A; Cytidine monophosphate; Cytidine triphosphate; Dihydroxyacetone phosphate; Glycerol 3-phosphate; Hydrogen Ion; LPA(16:1(9Z)/0:0); NAD; NADH; PA(16:1(9Z)/18:3(6Z,9Z,12Z)); PG(16:1(9Z)/18:3(6Z,9Z,12Z)); PGP(16:1(9Z)/18:3(6Z,9Z,12Z)); Palmitoleyl-CoA; Phosphate; Pyrophosphate; Water; gamma-Linolenoyl-CoA

Reactions
1. NADH + Dihydroxyacetone phosphate + Hydrogen Ion => NAD + Glycerol 3-phosphate; catalyst: Glycerol-3-phosphate dehydrogenase [NAD(+)], cytoplasmic (gpdh-2)
2. Palmitoleyl-CoA + Glycerol 3-phosphate => Coenzyme A + LPA(16:1(9Z)/0:0); catalyst: Probable glycerol-3-phosphate acyltransferase, mitochondrial (acl-6)
3. LPA(16:1(9Z)/0:0) + gamma-Linolenoyl-CoA => Coenzyme A + PA(16:1(9Z)/18:3(6Z,9Z,12Z)); catalyst: Putative 1-acyl-sn-glycerol-3-phosphate acyltransferase acl-1 (acl-1)
4. Transport: PA(16:1(9Z)/18:3(6Z,9Z,12Z)) [Mitochondrial Outer Membrane] => PA(16:1(9Z)/18:3(6Z,9Z,12Z)) [Mitochondrial Inner Membrane]
5. PA(16:1(9Z)/18:3(6Z,9Z,12Z)) + Cytidine triphosphate => CDP-DG(16:1(9Z)/18:3(6Z,9Z,12Z)) + Pyrophosphate; catalyst: Phosphatidate cytidylyltransferase (cdgs-1); EC 2.7.7.41
6. CDP-DG(16:1(9Z)/18:3(6Z,9Z,12Z)) + Glycerol 3-phosphate => Cytidine monophosphate + PGP(16:1(9Z)/18:3(6Z,9Z,12Z)); catalyst: CDP-diacylglycerol--glycerol-3-phosphate 3-phosphatidyltransferase (pgs-1); EC 2.7.8.5
7. Water + PGP(16:1(9Z)/18:3(6Z,9Z,12Z)) => PG(16:1(9Z)/18:3(6Z,9Z,12Z)) + Phosphate; catalyst: Uncharacterized protein (F13D11.3)
8. PG(16:1(9Z)/18:3(6Z,9Z,12Z)) + CDP-DG(20:3(5Z,8Z,11Z)/20:4(5Z,8Z,11Z,14Z)) => Cytidine monophosphate + CL(16:1(9Z)/18:3(6Z,9Z,12Z)/20:3(5Z,8Z,11Z)/20:4(5Z,8Z,11Z,14Z)); catalyst: Probable cardiolipin synthase (CMP-forming) (crls-1)

Linked pathways
Glycolysis via Dihydroxyacetone phosphate